AGORA2 Escherichia coli 94 0618: Pyruvate metabolism
Organism: Escherichia coli 94 0618
35 reactions and 69 genes.

reaction | equation | compartment | EC | gene rule | PMID
2HAGH: S-(2-Hydroxyacyl)glutathione hydrolase | Water + S-(2-Hydroxyacyl)glutathione <-> 2-Hydroxy carboxylate + Reduced glutathione | cytosol | - | WP_000286494.1 | -
LGTHL: Lactoylglutathione Lyase | Reduced glutathione + methylglyoxal -> (R)-S-lactoylglutathionate(1-) | cytosol | 4.4.1.5 | BD84_RS14210 or WP_001237796.1 | -
GLYOX: Hydroxyacylglutathione Hydrolase | Water + (R)-S-lactoylglutathionate(1-) -> Reduced glutathione + proton + D-lactate | cytosol | 3.1.2.6 | (WP_001052715.1 or BD84_RS23255) or WP_000286494.1 | -
D_LACD: D-Lactate dehydrogenase irreversible | 2 Ferricytochrome c + D-lactate -> 2 Ferrocytochrome C + 2 proton + Pyruvate | cytosol | 1.1.2.4, 1.1.2.5 | WP_000097342.1 or BD84_RS11405 or BD84_RS15620 | -
ACHBS: 2-aceto-2-hydroxybutanoate synthase | 2-Oxobutanoate + proton + Pyruvate -> (S)-2-Aceto-2-hydroxybutanoate + Carbon dioxide | cytosol | 2.2.1.6 | WP_000751612.1 or WP_000168421.1 | -
HOHPL: 4-hydroxy-2-oxohexanoate pyruvate-lyase (propanal-forming) | Propanal + Pyruvate <-> 4-Hydroxy-2-oxohexanoate | cytosol | - | BD84_RS22365 or WP_001013510.1 | -
LDH_D: D-Lactate Dehydrogenase | D-lactate + Nicotinamide adenine dinucleotide <-> proton + Nicotinamide adenine dinucleotide - reduced + Pyruvate | cytosol | 1.1.1.28 | (BD84_RS15620 or BD84_RS11405 or WP_000097342.1) or (WP_000097342.1 or BD84_RS11405 or BD84_RS15620) | -
PFL: pyruvate formate lyase | Coenzyme A + Pyruvate -> Acetyl-CoA + Formate | cytosol | 2.3.1.54 | (BD84_RS06555 or BD84_RS02210) or (BD84_RS02205 or BD84_RS19510 or BD84_RS19920) | -
ACALD: acetaldehyde dehydrogenase (acetylating) | Acetaldehyde + Coenzyme A + Nicotinamide adenine dinucleotide <-> Acetyl-CoA + proton + Nicotinamide adenine dinucleotide - reduced | cytosol | 1.2.1.10 | WP_000044300.1 or BD84_RS0126855 or BD84_RS16545 or BD84_RS29900 | -
ACCOACL: Acetyl-CoA:carbon-dioxide ligase (ADP-forming) | Acetyl-CoA + Carboxybiotin-carboxyl-carrier protein -> Holocarboxylase (biotin covalent bound to Lys residue of apoC) + Malonyl-CoA | cytosol | 6.4.1.2 | BD84_RS10505 and BD84_RS23390 | -
POR4: Pyruvate-flavodoxin oxidoreductase (EC 1.2.7.-) | Acetyl-CoA + Carbon dioxide + Reduced ferredoxin <-> Coenzyme A + Oxidized ferredoxin + proton + Pyruvate | cytosol | 1.2.7.1 | BD84_RS15630 | -
POX: pyruvate oxidase | Water + Pyruvate + Ubiquinone-8 -> Acetate + Carbon dioxide + Ubiquinol-8 | cytosol | 1.2.2.2 | BD84_RS19655 | -
ACKr: acetate kinase | Acetate + ATP <-> Acetyl phosphate + ADP | cytosol | 2.7.2.1 | (BD84_RS06550 or BD84_RS10605 or WP_000095707.1) or (BD84_RS06550 or WP_001301837.1) | -
ACYP_2: acylphosphatase (2) | Acetyl phosphate + Water -> Acetate + proton + hydrogenphosphate | cytosol | 3.6.1.7 | BD84_RS19185 | -
PPIACPT: Pyrophosphate:acetate phosphotransferase | Acetate + Diphosphate -> Acetyl phosphate + hydrogenphosphate | cytosol | - | BD84_RS21505 or BD84_RS22540 or WP_000038002.1 or WP_000855395.1 or WP_000661633.1 | -
PTAr: phosphotransacetylase | Acetyl-CoA + hydrogenphosphate <-> Acetyl phosphate + Coenzyme A | cytosol | 2.3.1.8 | BD84_RS10600 or WP_000582946.1 or WP_000086716.1 | -
PYROX: pyruvate oxidase | proton + O2 + hydrogenphosphate + Pyruvate -> Acetyl phosphate + Carbon dioxide + Hydrogen peroxide | cytosol | 1.2.3.3 | WP_000815358.1 | -
FHL: Formate-hydrogen lyase | Formate + proton -> Carbon dioxide + Hydrogen | cytosol | 1.2.1.2, 1.12.1.2 | - | -
LDH_D2: D-lactate dehydrogenase | D-lactate + Ubiquinone-8 -> Pyruvate + Ubiquinol-8 | cytosol | 1.1.2.4 | WP_000097342.1 or BD84_RS11405 or BD84_RS15620 | -
AACGLYDH: aldehyde dehydrogenase (aminoacetaldehyde, nad[c]) | Aminoacetaldehyde + Water + Nicotinamide adenine dinucleotide <-> Glycine + 2 proton + Nicotinamide adenine dinucleotide - reduced | cytosol | 1.2.1.3 | WP_000153502.1 or WP_001459360.1 or WP_001301920.1 or WP_000048659.1 or WP_000115947.1 | -
ACTNR: (R)-Acetoin racemase | (R)-Acetoin <-> (S)-Acetoin | cytosol | - | WP_000816280.1 or BD84_RS05380 | -
AKGS: 2-Oxogluterate synthase | Carbon dioxide + Nicotinamide adenine dinucleotide - reduced + Succinyl-CoA -> 2-Oxoglutarate + Coenzyme A + Nicotinamide adenine dinucleotide | cytosol | 1.2.4.2, 1.8.1.4, 2.3.1.61 | BD84_RS20660 or BD84_RS20655 | -
ALCD19: alcohol dehydrogenase (glycerol) | D-Glyceraldehyde + proton + Nicotinamide adenine dinucleotide - reduced <-> Glycerol + Nicotinamide adenine dinucleotide | cytosol | 1.1.1.1 | (BD84_RS22500 or BD84_RS00660 or BD84_RS04190 or BD84_RS15255 or BD84_RS16545) or WP_001186359.1 | -
ALCD22_L: Alcohol Dehydrogenase (L-Lactaldehyde) | (S)-lactaldehyde + Nicotinamide adenine dinucleotide -> proton + methylglyoxal + Nicotinamide adenine dinucleotide - reduced | cytosol | 1.1.1.21, 1.1.1.6 | WP_001186359.1 | -
LCADi: Lactaldehyde Dehydrogenase | Water + (S)-lactaldehyde + Nicotinamide adenine dinucleotide -> 2 proton + L-lactate + Nicotinamide adenine dinucleotide - reduced | cytosol | 1.2.1.22 | BD84_RS04200 or BD84_RS15535 | -
LACL: S lactate acetaldehyde lyase formate forming | L-lactate -> Acetaldehyde + Formate | cytosol | - | BD84_RS00175 | -
L_LACD: L-Lactate dehydrogenase, irreversible | 2 Ferricytochrome c + L-lactate -> 2 Ferrocytochrome C + 2 proton + Pyruvate | cytosol | - | BD84_RS04115 | -
L_LACD2: L-Lactate dehydrogenase (ubiquinone) | L-lactate + Ubiquinone-8 -> Pyruvate + Ubiquinol-8 | cytosol | 1.1.2.3 | BD84_RS04115 | -
L_LACD3: L-Lactate dehydrogenase (menaquinone) | L-lactate + Menaquinone 8 -> Menaquinol 8 + Pyruvate | cytosol | 1.1.2.3 | BD84_RS04115 | -
LCAR2: Lactaldehyde reductase (glycolaldehyde) | glycolaldehyde + proton + Nicotinamide adenine dinucleotide - reduced <-> 1,2-Ethanediol + Nicotinamide adenine dinucleotide | cytosol | - | BD84_RS08145 or WP_000013588.1 | -
ME2: Malic Enzyme (NADP) | L-malate + Nicotinamide adenine dinucleotide phosphate -> Carbon dioxide + Nicotinamide adenine dinucleotide phosphate - reduced + Pyruvate | cytosol | 1.1.1.40 | BD84_RS09685 | -
DHAPT: Dihydroxyacetone phosphotransferase | glycerone + Phosphoenolpyruvate -> Dihydroxyacetone phosphate + Pyruvate | cytosol | 2.7.1.121 | BD84_RS16740 or BD84_RS16740 or BD84_RS16740 or BD84_RS16735 or BD84_RS16740 or BD84_RS16730 | -
MGSA: Methylglyoxal Synthase | Dihydroxyacetone phosphate -> methylglyoxal + hydrogenphosphate | cytosol | 4.2.3.3 | WP_000424181.1 or BD84_RS19215 | -
PPC: phosphoenolpyruvate carboxylase | Carbon dioxide + Water + Phosphoenolpyruvate -> proton + Oxaloacetate + hydrogenphosphate | cytosol | 4.1.1.31 | WP_001005582.1 or BD84_RS02185 | -
PPIOAACL: Pyrophosphate:oxaloacetate carboxy-lyase (transphosphorylating) | Oxaloacetate + Diphosphate -> Carbon dioxide + Phosphoenolpyruvate + hydrogenphosphate | cytosol | - | WP_000122080.1 or BD84_RS07525 | -